Zymoseptoria_tritici_st99ch_3d1_gca_900184105.ST99CH_3D1-O--79.24207427904297 (icakin/zt-temperature-prothioconazole): Alanine, aspartate and glutamate metabolism
Organism: Zymoseptoria tritici
7 reactions and 4 genes.
The model file names no subsystems; reactions are grouped by the subsystem or pathway that their identifiers have in BiGG, VMH, KEGG or MetaCyc, so a group may be only a fragment of its pathway.

1. L-Aspartate:2-oxoglutarate aminotransferase (2.6.1.1)
   L-glutamate + oxaloacetate(2-) <=> 2-oxoglutarate + L-aspartate  (mitochondrion)
   Genes: SMR44730 or SMR54324
   KEGG R00355

2. L-Aspartate:2-oxoglutarate aminotransferase (2.6.1.1)
   L-glutamate + oxaloacetate(2-) <=> 2-oxoglutarate + L-aspartate  (peroxisome)
   Genes: SMR44730 or SMR54324
   KEGG R00355

3. 4-aminobutanoate:pyruvate aminotransferase (2.6.1.96)
   L-alanine zwitterion + succinicate semialdehyde(1-) <=> 4-aminobutanoate + pyruvate + H+  (cytosol)
   KEGG R10178

4. L-glutamate:NAD+ oxidoreductase (transaminating) (1.4.1.14)
   2-oxoglutarate + L-glutamine zwitterion + H+ + NADH(2-) => 2 L-glutamate + NAD(1-)  (cytosol)
   Genes: SMR62865
   KEGG R00093

5. L-Aspartate:2-oxoglutarate aminotransferase (2.6.1.1)
   L-glutamate + oxaloacetate(2-) <=> 2-oxoglutarate + L-aspartate  (cytosol)
   Genes: SMR44730 or SMR54324
   KEGG R00355

6. L-glutamate:NADP+ oxidoreductase (deaminating) (1.4.1.3|1.4.1.4|1.4.1.13)
   2-oxoglutarate + H+ + NADPH(4-) + ammonium => L-glutamate + H2O + NADP(3-)  (cytosol)
   Genes: SMR62865
   KEGG R00248

7. L-Glutamate:ammonia ligase (ADP-forming) (6.3.1.2)
   ATP(4-) + L-glutamate + ammonium => ADP(3-) + L-glutamine zwitterion + H+ + phosphate  (cytosol)
   Genes: SMR44198
   KEGG R00253